One subsystem of Model Exported from COBRA Toolbox (emilpaulitz/PCM), a genome-scale metabolic model of an organism or community that the file does not name: 4 reactions and 5 genes.

1. (S)-4-Amino-5-oxopentanoate 4,5-aminomutase, EC 5.4.3.8
   S-4-Amino-5-oxopentanoate -> 5-Aminolevulinate  (chloroplast)
   Genes: ATSus_1_3G44710 or ATSus_1_5G62050

2. porphobilinogen synthase, EC 4.2.1.24
   2 5-Aminolevulinate -> 2 H2O, water + H+, proton + Porphobilinogen  (chloroplast)
   Genes: ATSus_1_1G61920

3. uroporphyrinogen I synthetase d0, EC 2.5.1.61
   H2O, water + 4 Porphobilinogen -> 4 Ammonia + Hydroxymethylbilane  (chloroplast)
   Genes: ATSus_1_5G16930

4. URO-synthase_d0, EC 4.2.1.75
   Hydroxymethylbilane <-> H2O, water + Uroporphyrinogen_III  (chloroplast)
   Genes: ATSus_1_2G25840

Subsystem: MetaCyc:tetrapyrrole biosynthesis I (from glutamate)